AGORA 1.03 Bacteroides sp. 2_1_22: Phenylalanine metabolism
Organism: Bacteroides sp. 2_1_22
11 reactions and 11 genes.

1. 3-deoxy-D-arabino-heptulosonate 7-phosphate synthetase, EC 2.5.1.54
   D-Erythrose 4-phosphate + H2O + Phosphoenolpyruvate -> 2-Dehydro-3-deoxy-D-arabino-heptonate 7-phosphate + phosphate  (cytosol)
   Genes: 469588.3.peg.3147

2. 3-dehydroquinate synthase, EC 4.2.3.4
   2-Dehydro-3-deoxy-D-arabino-heptonate 7-phosphate -> 3-Dehydroquinate + phosphate  (cytosol)
   Genes: 469588.3.peg.3190

3. 3-dehydroquinate dehydratase, irreversible, EC 4.2.1.10
   3-Dehydroquinate -> 3-Dehydroshikimate + H2O  (cytosol)
   Genes: 469588.3.peg.715

4. shikimate dehydrogenase, EC 1.1.1.25, 1.1.1.282
   3-Dehydroshikimate + H+ + NADPH <-> NADP+ + Shikimate  (cytosol)
   Genes: 469588.3.peg.3511

5. shikimate kinase, EC 2.7.1.71
   ATP + Shikimate -> ADP + H+ + Shikimate 5-phosphate  (cytosol)
   Genes: 469588.3.peg.225

6. 3-phosphoshikimate 1-carboxyvinyltransferase, EC 2.5.1.19
   Phosphoenolpyruvate + Shikimate 5-phosphate <-> 5-O-(1-Carboxyvinyl)-3-phosphoshikimate + phosphate  (cytosol)
   Genes: 469588.3.peg.1384

7. chorismate synthase, EC 4.2.3.5
   5-O-(1-Carboxyvinyl)-3-phosphoshikimate -> chorismate + phosphate  (cytosol)
   Genes: 469588.3.peg.1535

8. chorismate mutase, EC 5.4.99.5
   chorismate -> Prephenate  (cytosol)
   Genes: 469588.3.peg.3147

9. L-arogenate:2-oxoglutarate aminotransferase
   L-Arogenate + Oxaloacetate <-> L-aspartate(1-) + Prephenate  (cytosol)
   Genes: 469588.3.peg.3148

10. prephenate dehydratase, EC 4.2.1.51, 4.2.1.91
   H+ + Prephenate -> CO2 + H2O + keto-phenylpyruvate  (cytosol)
   Genes: 469588.3.peg.3149

11. Phenylalanine Transaminase, EC 2.6.1.1, 2.6.1.5, 2.6.1.57
   2-Oxoglutarate + L-phenylalanine <-> L-glutamate(1-) + keto-phenylpyruvate  (cytosol)
   Genes: 469588.3.peg.255 or 469588.3.peg.2590